One subsystem of AGORA2 Escherichia coli BW2952, a genome-scale metabolic model of Escherichia coli BW2952, version 2.01: 29 reactions and 44 genes.

1. 5-dehydro-D-gluconate reductase, EC 1.1.1.69
   5-Dehydro-D-gluconate + H+ + NADPH <=> D-gluconate + NADP+  (cytosol)
   Genes: BWG_RS21975 or WP_000998695.1

2. gluconokinase, EC 2.7.1.12
   ATP + D-gluconate => 6-Phospho-D-gluconate + ADP + H+  (cytosol)
   Genes: (WP_000108330.1 or BWG_RS17260 or BWG_RS21985) or (WP_000108330.1 or BWG_RS17260 or BWG_RS21985)

3. 6-phosphogluconate dehydratase, EC 4.2.1.12
   6-Phospho-D-gluconate => 2-Dehydro-3-deoxy-D-gluconate 6-phosphate + H2O  (cytosol)
   Genes: 595496.3.1819_2.peg

4. 2-dehydro-3-deoxy-phosphogluconate aldolase, EC 4.1.2.14
   2-Dehydro-3-deoxy-D-gluconate 6-phosphate => Glyceraldehyde 3-phosphate + Pyruvate  (cytosol)

5. 2-Deoxy-D-ribose-5-phosphate acetaldehyde-lyase, EC 4.1.2.4
   2-deoxy-D-ribose 5-phosphate(2-) <=> Acetaldehyde + Glyceraldehyde 3-phosphate  (cytosol)
   Genes: BWG_RS22650

6. Transaldolase, EC 2.2.1.2
   Glyceraldehyde 3-phosphate + Sedoheptulose 7-phosphate <=> D-Erythrose 4-phosphate + D-Fructose 6-phosphate  (cytosol)
   Genes: 595496.3.2440_41.peg or 595496.3.7_41.peg

7. Sedoheptulose 1,7-bisphosphate D-glyceraldehyde-3-phosphate-lyase, EC 4.1.2.13
   Sedoheptulose 1,7-bisphosphate <=> Dihydroxyacetone phosphate + D-Erythrose 4-phosphate  (cytosol)
   Genes: BWG_RS14655 or BWG_RS10405 or WP_000440781.1

8. Transketolase, EC 2.2.1.1
   D-Erythrose 4-phosphate + D-xylulose 5-phosphate(2-) <=> D-Fructose 6-phosphate + Glyceraldehyde 3-phosphate  (cytosol)
   Genes: 595496.3.2441_42.peg or 595496.3.2912_42.peg

9. D-xylulose-5-phosphate:thiamin diphosphate glycolaldehydetransferase
   H+ + Thiamine diphosphate + D-xylulose 5-phosphate(2-) <=> alpha,beta-Dihydroxyethyl-ThDP + Glyceraldehyde 3-phosphate  (cytosol)
   Genes: WP_000006797.1

10. Transketolase, EC 2.2.1.1
   alpha-D-Ribose 5-phosphate + D-xylulose 5-phosphate(2-) <=> Glyceraldehyde 3-phosphate + Sedoheptulose 7-phosphate  (cytosol)
   Genes: 595496.3.2441_42.peg or 595496.3.2912_42.peg

11. ATPSedoheptulose 7-phosphate 1-phosphotransferase, EC 2.7.1.11
   ATP + Sedoheptulose 7-phosphate => ADP + H+ + Sedoheptulose 1,7-bisphosphate  (cytosol)
   Genes: BWG_RS19810

12. Phosphogluconate Dehydrogenase, EC 1.1.1.351, 1.1.1.44
   6-Phospho-D-gluconate + NADP+ => CO2 + NADPH + D-ribulose 5-phosphate(2-)  (cytosol)
   Genes: 595496.3.1996_18.peg

13. Ribulose 5-Phosphate 3-Epimerase, EC 5.1.3.1
   D-ribulose 5-phosphate(2-) <=> D-xylulose 5-phosphate(2-)  (cytosol)
   Genes: (BWG_RS17000 or WP_000816280.1) or (BWG_RS10110 or WP_001100981.1)

14. Ribose-5-Phosphate Isomerase, EC 5.3.1.6
   alpha-D-Ribose 5-phosphate <=> D-ribulose 5-phosphate(2-)  (cytosol)

15. Deoxyribokinase, EC 2.7.1.15
   ATP + 2-deoxy-D-ribose => 2-deoxy-D-ribose 5-phosphate(2-) + ADP + H+  (cytosol)
   Genes: WP_000621656.1 or WP_001300603.1 or BWG_RS18965

16. 2-Deoxy-D-Ribose 1-Phosphate 1, 5-Phosphomutase Ec:5.4.2.7
   2-Deoxy-D-ribose 1-phosphate <=> 2-deoxy-D-ribose 5-phosphate(2-)  (cytosol)
   Genes: (BWG_RS22660 or WP_000090644.1 or WP_000816471.1) or BWG_RS21370

17. glucose 6-phosphate dehydrogenase
   D-Glucose 6-phosphate + NADP+ => 6-phospho-D-glucono-1,5-lactone + H+ + NADPH  (cytosol)
   Genes: BWG_RS09170 or WP_000301727.1

18. 6-Phosphogluconolactonase, EC 3.1.1.31
   6-phospho-D-glucono-1,5-lactone + H2O => 6-Phospho-D-gluconate + H+  (cytosol)
   Genes: 595496.3.688_32.peg

19. Glucose dehydrogenase (ubiquinone-8 as acceptor), periplasmatic
   D-glucose [periplasm] + H2O [periplasm] + Ubiquinone-8 [cytosol] => D-gluconate [periplasm] + H+ [periplasm] + Ubiquinol-8 [cytosol]

20. D-glucose:ubiquinone oxidoreductase
   D-glucose + Ubiquinone-8 => Gluconolactone + Ubiquinol-8  (cytosol)
   Genes: WP_001306211.1

21. ATP:Sedoheptulose 1-Phosphotransferase, EC 2.7.1.3
   Sedoheptulose + ATP <=> Sedoheptulose 1-phosphate + ADP + H+  (cytosol)
   Genes: BWG_RS20105

22. L-idonate 5-dehydrogenase, EC 1.1.1.264
   5-Dehydro-D-gluconate + H+ + NADH <=> L-Idonate + NAD+  (cytosol)
   Genes: (WP_001197411.1 or BWG_RS21980) or (BWG_RS21980 or WP_001197411.1)

23. L-indonate 5-dehydrogenase (NADP), EC 1.1.1.264
   5-Dehydro-D-gluconate + H+ + NADPH => L-Idonate + NADP+  (cytosol)
   Genes: (WP_001197411.1 or BWG_RS21980) or (WP_001197411.1 or BWG_RS21980)

24. Phosphopentomutase, EC 5.4.2.-, 5.4.2.2, 5.4.2.7
   alpha-D-Ribose 1-phosphate <=> alpha-D-Ribose 5-phosphate  (cytosol)
   Genes: (WP_000816471.1 or WP_000090644.1 or BWG_RS22660) or (WP_000775794.1 or BWG_RS06350) or BWG_RS21370

25. Phosphoribosylpyrophosphate Synthetase, EC 2.7.6.1
   ATP + alpha-D-Ribose 5-phosphate <=> AMP + H+ + 5-Phospho-alpha-D-ribose 1-diphosphate  (cytosol)
   Genes: WP_001298109.1 or BWG_RS05720

26. Ribokinase, EC 2.7.1.15
   ATP + D-ribose => ADP + H+ + alpha-D-Ribose 5-phosphate  (cytosol)
   Genes: WP_000621656.1 or WP_001300603.1 or BWG_RS18965

27. D-Ribulokinase, EC 2.7.1.47
   ATP + D-ribulose => ADP + H+ + D-ribulose 5-phosphate(2-)  (cytosol)
   Genes: (BWG_RS00320 or WP_000951785.1) or (BWG_RS10440 or WP_001195564.1)

28. L-ribulokinase (L-ribulose), EC 2.7.1.16
   ATP + L-Ribulose => ADP + H+ + L-Ribulose 5-phosphate  (cytosol)
   Genes: WP_000951785.1 or BWG_RS00320

29. Xylulokinase, EC 2.7.1.17
   ATP + D-xylulose => ADP + H+ + D-xylulose 5-phosphate(2-)  (cytosol)
   Genes: BWG_RS17965

Subsystem: Pentose phosphate pathway